Gut microbiome atlas model msp_0028: Valine, leucine and isoleucine degradation
Organism: Parabacteroides goldsteinii (metagenomic species pangenome msp_0028)
19 reactions.
The model file names no subsystems; reactions are grouped by the subsystem or pathway that their identifiers have in BiGG, VMH, KEGG or MetaCyc, so a group may be only a fragment of its pathway.

1. (R)-2-Methyl-3-oxopropanoyl-CoA CoA-carbonylmutase, EC 5.4.99.2
   L-methylmalonyl-CoA ⇌ Succinyl-CoA  (cytosol)

2. L-Leucine:2-oxoglutarate aminotransferase, EC 2.6.1.42, 2.6.1.6, 2.6.1.67
   2-Oxoglutarate + L-Leucine ⇌ L-Glutamate + 4MOP  (cytosol)

3. L-Valine:2-oxoglutarate aminotransferase, EC 2.6.1.42, 2.6.1.6
   2-Oxoglutarate + L-Valine ⇌ L-Glutamate + 3-Methyl-2-oxobutanoate  (cytosol)

4. L-Isoleucine:2-oxoglutarate aminotransferase, EC 2.6.1.42
   2-Oxoglutarate + L-Isoleucine ⇌ L-Glutamate + 3MOP  (cytosol)

5. rxn07434, EC 1.2.4.4
   TPP + H+ + 3MOP → CO2 + 2-Methyl-1-hydroxybutyl-TPP  (cytosol)

6. rxn07435, EC 1.2.4.4
   Lipoamide + 2-Methyl-1-hydroxybutyl-TPP → TPP + S-(2-Methylbutanoyl)-dihydrolipoamide-E  (cytosol)

7. rxn07430, EC 1.2.4.4
   TPP + H+ + 3-Methyl-2-oxobutanoate → CO2 + 2-Methyl-1-hydroxypropyl-TPP  (cytosol)

8. rxn07431, EC 1.2.4.4
   Lipoamide + 2-Methyl-1-hydroxypropyl-TPP → TPP + S-(2-Methylpropionyl)-dihydrolipoamide  (cytosol)

9. rxn07432, EC 1.2.4.4
   TPP + H+ + 4MOP → CO2 + 3-Methyl-1-hydroxybutyl-TPP  (cytosol)

10. rxn07433, EC 1.2.4.4
   Lipoamide + 3-Methyl-1-hydroxybutyl-TPP → TPP + S-(3-Methylbutanoyl)-dihydrolipoamide-E  (cytosol)

11. Propanoyl-CoA:carbon-dioxide ligase (ADP-forming), EC 6.4.1.3
   ATP + Propionyl-CoA + H2CO3 → ADP + Phosphate + H+ + D-methylmalonyl-CoA  (cytosol)

12. (R)-2-Methyl-3-oxopropanoyl-CoA 2-epimerase, EC 5.1.99.1
   L-methylmalonyl-CoA ⇌ D-methylmalonyl-CoA  (cytosol)

13. (S)-Methylmalonate semialdehyde:NAD+ oxidoreductase, EC 1.2.1.3
   H2O + NAD + 3-Oxo-2-methylpropanoate → NADH + 2 H+ + Methylmalonate  (cytosol)

14. 3-Hydroxyisopentyl-CoA hydro-lyase, EC 4.2.1.17
   3-Hydroxyisovaleryl-CoA → H2O + Dimethylacryloyl-CoA  (cytosol)

15. 3-Methylbutanoyl-CoA:(acceptor) 2,3-oxidoreductase, EC 1.3.99.3, 1.3.99.10
   FADH2 + Dimethylacryloyl-CoA → FAD + Isovaleryl-CoA  (cytosol)

16. 3-Methylcrotonoyl-CoA:carbon-dioxide ligase (ADP-forming), EC 6.4.1.4
   ATP + H2CO3 + Dimethylacryloyl-CoA ⇌ ADP + Phosphate + H+ + 3-Methylglutaconyl-CoA  (cytosol)

17. (2S,3S)-3-hydroxy-2-methylbutanoyl-CoA:NAD+ oxidoreductase, EC 1.1.1.35, 1.1.1.178
   NADH + H+ + 2-Methylacetoacetyl-CoA → NAD + 2-methyl-3-hydroxy-butyryl-CoA  (cytosol)

18. (2S,3S)-3-Hydroxy-2-methylbutanoyl-CoA hydro-liase, EC 4.2.1.17
   2-methyl-3-hydroxy-butyryl-CoA ⇌ H2O + Tiglyl-CoA  (cytosol)

19. (S)-3-Hydroxyisobutyryl-CoA hydro-lyase, EC 4.2.1.17
   H2O + Methacrylyl-CoA ⇌ (S)-3-Hydroxyisobutyryl-CoA  (cytosol)